Cardiolipin Biosynthesis CL(18:2(9Z,12Z)/20:4(5Z,8Z,11Z,14Z)/20:2(11Z,14Z)/20:3(11Z,14Z,17Z)) (SMP0218226)

Organism: Homo sapiens
Category: Metabolite Pathway / Metabolic

Description:
Cardiolipin (CL) is an important component of the inner mitochondrial membrane where it constitutes about 20% of the total lipid composition. It is essential for the optimal function of numerous enzymes that are involved in mitochondrial energy metabolism (Wikipedia). Cardiolipin biosynthesis occurs mainly in the mitochondria, but there also exists an alternative synthesis route for CDP-diacylglycerol that takes place in the endoplasmic reticulum. This second route may supplement this pathway. All membrane-localized enzymes are coloured dark green in the image. First, dihydroxyacetone phosphate (or glycerone phosphate) from glycolysis is used by the cytosolic enzyme glycerol-3-phosphate dehydrogenase [NAD(+)] to synthesize sn-glycerol 3-phosphate. Second, the mitochondrial outer membrane enzyme glycerol-3-phosphate acyltransferase esterifies an acyl-group to the sn-1 position of sn-glycerol 3-phosphate to form 1-acyl-sn-glycerol 3-phosphate (lysophosphatidic acid or LPA). Third, the enzyme 1-acyl-sn-glycerol-3-phosphate acyltransferase converts LPA into phosphatidic acid (PA or 1,2-diacyl-sn-glycerol 3-phosphate) by esterifying an acyl-group to the sn-2 position of the glycerol backbone. PA is then transferred to the inner mitochondrial membrane to continue cardiolipin synthesis. Fourth, magnesium-dependent phosphatidate cytidylyltransferase catalyzes the conversion of PA into CDP-diacylglycerol. Fifth, CDP-diacylglycerol--glycerol-3-phosphate 3-phosphatidyltransferase synthesizes phosphatidylglycerophosphate (PGP). Sixth, phosphatidylglycerophosphatase and protein-tyrosine phosphatase dephosphorylates PGP to form phosphatidylglycerol (PG). Last, cardiolipin synthase catalyzes the synthesis of cardiolipin by transferring a phosphatidyl group from a second CDP-diacylglycerol to PG. It requires a divalent metal cation cofactor.

References:
PMID 16678169, PMID 21173190, PMID 22409430, PMID 18238778, PMID 16460752, PMID 24549054, PMID 7772607, PMID 14702039, PMID 17974005